OptFlux repository model iRC1080: Valine, leucine and isoleucine degradation
Organism: an organism that the file does not name
33 reactions and 21 genes.

- Hydroxymethylglutaryl-CoA -> Acetoacetate + Acetyl-CoA + H+ in the mitochondria. hydroxymethylglutaryl-coa lyase (EC 4.1.3.4), encoded by CRv4_Au5.s12.g2789.t1.
- Hydroxymethylglutaryl-CoA <-> 3-Methylglutaconyl-CoA + H2O in the mitochondria. methylglutaconyl-coa hydratase, encoded by CRv4_Au5.s2.g8635.t1.
- Acetoacetyl-CoA + Acetyl-CoA + H2O -> Coenzyme A + Hydroxymethylglutaryl-CoA in the cytosol. hydroxymethylglutaryl-coa synthase (EC 2.3.3.10), encoded by CRv4_Au5.s16.g6630.t1.
- (S)-3-Methyl-2-oxopentanoate + Coenzyme A + Nicotinamide adenine dinucleotide -> (S)-2-Methylbutanoyl-CoA + CO2 + Nicotinamide adenine dinucleotide - reduced in the mitochondria. 2-oxoisovalerate dehydrogenase (acylating; 3-methyl-2-oxopentanoate), mitochondrial (EC 1.2.1, 1.2.1.25), encoded by CRv4_Au5.s6.g13618.t1 or CRv4_Au5.s12.g3863.t1 or CRv4_Au5.s4.g11844.t1.
- (S)-2-Methylbutanoyl-CoA + Flavin adenine dinucleotide oxidized -> trans-2-Methylbut-2-enoyl-CoA + Flavin adenine dinucleotide reduced in the mitochondria. 2-methylacyl-coa dehydrogenase, trans-2-Methylbut-2-enoyl-CoA forming, encoded by CRv4_Au5.s6.g13324.t1.
- trans-2-Methylbut-2-enoyl-CoA + H2O -> (S)-3-Hydroxy-2-methylbutyryl-CoA in the mitochondria. enoyl-coa hydratase, 3-Hydroxy-2-methylbutyryl-CoA forming, encoded by CRv4_Au5.s10.g896.t1.
- (S)-3-Hydroxy-2-methylbutyryl-CoA + Nicotinamide adenine dinucleotide <-> 2-Methyl-3-acetoacetyl-CoA + H+ + Nicotinamide adenine dinucleotide - reduced in the mitochondria. (2S,3S)-3-hydroxy-2-methylbutanoyl-CoA:NAD+ oxidoreductase, encoded by CRv4_Au5.s16.g6952.t1 or CRv4_Au5.s17.g7577.t1 or CRv4_Au5.s6.g13556.t1 or CRv4_Au5.s6.g13557.t1.
- 2-Methyl-3-acetoacetyl-CoA + Coenzyme A -> Acetyl-CoA + Propanoyl-CoA in the mitochondria. Acetyl-CoA C-acyltransferase, encoded by CRv4_Au5.s17.g7516.t1.
- Dihydrolipoamide + Nicotinamide adenine dinucleotide <-> H+ + Lipoamide + Nicotinamide adenine dinucleotide - reduced in the mitochondria. dihydrolipoamide dehydrogenase (E3), mitochondrial, encoded by CRv4_Au5.s31.g11386.t1.
- 2-Methyl-1-hydroxybutyl-ThPP + Lipoamide -> S-(2-Methylbutanoyl)-dihydrolipoamide + Thiamine diphosphate in the mitochondria. 3-methyl-2-oxobutanoate dehydrogenase, 2-Methyl-1-hydroxybutyl-ThPP transforming, encoded by CRv4_Au5.s12.g3863.t1 and CRv4_Au5.s6.g13618.t1.
- S-(2-Methylbutanoyl)-dihydrolipoamide + Coenzyme A -> (S)-2-Methylbutanoyl-CoA + Dihydrolipoamide in the mitochondria. dihydrolipoyllysine-residue (2-methylpropanoyl)transferase, 2-Methylbutanoyl-CoA forming, encoded by CRv4_Au5.s4.g11844.t1.
- 3-Methyl-2-oxobutanoate + H+ + Thiamine diphosphate -> 2-Methyl-1-hydroxypropyl-ThPP + CO2 in the mitochondria. 3-methyl-2-oxobutanoate dehydrogenase (EC 1.2.4.4), encoded by CRv4_Au5.s12.g3863.t1 and CRv4_Au5.s6.g13618.t1.
- 2-Methyl-1-hydroxypropyl-ThPP + Lipoamide -> S-(2-Methylpropanoyl)-dihydrolipoamide + Thiamine diphosphate in the mitochondria. 3-methyl-2-oxobutanoate dehydrogenase, 2-Methyl-1-hydroxypropyl-ThPP transforming, encoded by CRv4_Au5.s12.g3863.t1 and CRv4_Au5.s6.g13618.t1.
- S-(2-Methylpropanoyl)-dihydrolipoamide + Coenzyme A -> Dihydrolipoamide + Isobutyryl-CoA in the mitochondria. dihydrolipoyllysine-residue (2-methylpropanoyl)transferase, Isobutyryl-CoA forming, encoded by CRv4_Au5.s4.g11844.t1.
- Flavin adenine dinucleotide oxidized + Isobutyryl-CoA -> 2-Methylprop-2-enoyl-CoA + Flavin adenine dinucleotide reduced in the mitochondria. 2-methylacyl-coa dehydrogenase, 2-Methylprop-2-enoyl-CoA forming, encoded by CRv4_Au5.s6.g13324.t1.
- 2-Methylprop-2-enoyl-CoA + H2O -> (S)-3-Hydroxyisobutyryl-CoA in the mitochondria. enoyl-coa hydratase, 3-Hydroxyisobutyryl-CoA forming, encoded by CRv4_Au5.s10.g896.t1.
- (S)-3-Hydroxyisobutyryl-CoA + H2O -> (S)-3-Hydroxyisobutyrate + Coenzyme A + H+ in the mitochondria. 3-hydroxyisobutyryl-coa hydrolase, mitochondrial (EC 3.1.2.4), encoded by CRv4_Au5.s13.g5040.t1.
- (S)-3-Hydroxyisobutyrate + Nicotinamide adenine dinucleotide <-> H+ + (S)-Methylmalonate semialdehyde + Nicotinamide adenine dinucleotide - reduced in the mitochondria. 3-Hydroxy-2-methylpropanoate:NAD+ oxidoreductase (EC 1.1.1.31, 1.1.1.35), encoded by CRv4_Au5.s16.g6744.t1 or CRv4_Au5.s16.g6952.t1 or CRv4_Au5.s17.g7577.t1 or CRv4_Au5.s6.g13556.t1 or CRv4_Au5.s6.g13557.t1.
- H2O + (S)-Methylmalonate semialdehyde + Nicotinamide adenine dinucleotide -> 2 H+ + Methylmalonate + Nicotinamide adenine dinucleotide - reduced in the mitochondria. aldehyde dehydrogenase (NAD+) (EC 1.2.1.3), encoded by CRv4_Au5.s12.g3076.t1.
- Coenzyme A + (S)-Methylmalonate semialdehyde + Nicotinamide adenine dinucleotide -> CO2 + Nicotinamide adenine dinucleotide - reduced + Propanoyl-CoA in the mitochondria. methylmalonate-semialdehyde dehydrogenase (acylating) (EC 1.2.1.27), encoded by CRv4_Au5.s16.g6565.t1.
- (S)-3-Methyl-2-oxopentanoate + H+ + Thiamine diphosphate -> 2-Methyl-1-hydroxybutyl-ThPP + CO2 in the mitochondria. 3-methyl-2-oxobutanoate dehydrogenase, 3-Methyl-2-oxopentanoate transforming, encoded by CRv4_Au5.s12.g3863.t1 and CRv4_Au5.s6.g13618.t1.
- 4-Methyl-2-oxopentanoate + H+ + Thiamine diphosphate -> 3-Methyl-1-hydroxybutyl-ThPP + CO2 in the mitochondria. 3-methyl-2-oxobutanoate dehydrogenase, 4-Methyl-2-oxopentanoate transforming, encoded by CRv4_Au5.s12.g3863.t1 and CRv4_Au5.s6.g13618.t1.
- 3-Methyl-1-hydroxybutyl-ThPP + Lipoamide -> S-(3-Methylbutanoyl)-dihydrolipoamide + Thiamine diphosphate in the mitochondria. 3-methyl-2-oxobutanoate dehydrogenase, 3-Methyl-1-hydroxybutyl-ThPP transforming, encoded by CRv4_Au5.s12.g3863.t1 and CRv4_Au5.s6.g13618.t1.
- S-(3-Methylbutanoyl)-dihydrolipoamide + Coenzyme A -> Dihydrolipoamide + Isovaleryl-CoA in the mitochondria. dihydrolipoyllysine-residue (2-methylpropanoyl)transferase, Isovaleryl-CoA forming, encoded by CRv4_Au5.s4.g11844.t1.
- Flavin adenine dinucleotide oxidized + Isovaleryl-CoA -> 3-Methylbut-2-enoyl-CoA + Flavin adenine dinucleotide reduced in the mitochondria. isovaleryl-coa dehydrogenase, encoded by CRv4_Au5.s6.g13324.t1.
- 3-Methylbut-2-enoyl-CoA + H2O <-> 3-Hydroxyisovaleryl-CoA in the mitochondria. enoyl-coa hydratase, 3-Hydroxyisovaleryl-CoA forming, encoded by CRv4_Au5.s10.g896.t1.
- 3-Methylbut-2-enoyl-CoA + ATP + Bicarbonate -> 3-Methylglutaconyl-CoA + ADP + Phosphate in the mitochondria. methylcrotonoyl-coa carboxylase (EC 6.4.1.4), encoded by CRv4_Au5.s13.g4932.t1 and CRv4_Au5.s3.g10770.t1.
- (S)-3-Methyl-2-oxopentanoate + L-Glutamate <-> 2-Oxoglutarate + L-Isoleucine in the cytosol. branched-chain-amino-acid transaminase, encoded by CRv4_Au5.s10.g799.t1.
- 2-Oxoglutarate + L-Leucine <-> 4-Methyl-2-oxopentanoate + L-Glutamate in the cytosol. branched-chain-amino-acid transaminase, glutamate forming, encoded by CRv4_Au5.s10.g799.t1.
- 2-Oxoglutarate + L-Valine -> 3-Methyl-2-oxobutanoate + L-Glutamate in the cytosol. branched-chain-amino-acid transaminase, valine forming, encoded by CRv4_Au5.s10.g799.t1.
- 2-Oxoglutarate + L-Leucine <-> 4-Methyl-2-oxopentanoate + L-Glutamate in the chloroplast. branched-chain-amino-acid transaminase, glutamate forming, chloroplast, encoded by CRv4_Au5.s10.g799.t1.
- (S)-3-Methyl-2-oxopentanoate + L-Glutamate <-> 2-Oxoglutarate + L-Isoleucine in the chloroplast. branched-chain-amino-acid transaminase, chloroplast (EC 2.6.1.42), encoded by CRv4_Au5.s10.g799.t1.
- 2-Oxoglutarate + L-Valine -> 3-Methyl-2-oxobutanoate + L-Glutamate in the chloroplast. branched-chain-amino-acid transaminase, valine forming, chloroplast, encoded by CRv4_Au5.s10.g799.t1.

Genes: CRv4_Au5.s31.g11386.t1, CRv4_Au5.s17.g7516.t1, CRv4_Au5.s12.g3076.t1, CRv4_Au5.s4.g11844.t1, CRv4_Au5.s10.g896.t1, CRv4_Au5.s13.g5040.t1, CRv4_Au5.s12.g2789.t1, CRv4_Au5.s16.g6744.t1, CRv4_Au5.s16.g6952.t1, CRv4_Au5.s17.g7577.t1, CRv4_Au5.s6.g13556.t1, CRv4_Au5.s6.g13557.t1, CRv4_Au5.s6.g13324.t1, CRv4_Au5.s13.g4932.t1, CRv4_Au5.s3.g10770.t1, CRv4_Au5.s2.g8635.t1, CRv4_Au5.s16.g6630.t1, CRv4_Au5.s16.g6565.t1, CRv4_Au5.s12.g3863.t1, CRv4_Au5.s6.g13618.t1, CRv4_Au5.s10.g799.t1